Organism: Homo sapiens
Category: Metabolic

Summary:
A triglyceride (TG, triacylglycerol, TAG, or triacylglyceride) is an ester derived from glycerol and three fatty acids. Triglycerides are the main constituents of body fat in humans and other animals, as well as vegetable fat. They are also present in the blood to enable the bidirectional transference of adipose fat and blood glucose from the liver, and are a major component of human skin oils. (Wikipedia) De novo biosynthesis of triglycerides is also known as the phosphatidic acid pathway, and it is mainly associated with the liver and adipose tissue. All membrane-localized enzymes are coloured dark green in the image. First, dihydroxyacetone phosphate (or glycerone phosphate) from glycolysis is used by the cytosolic enzyme glycerol-3-phosphate dehydrogenase [NAD(+)] to synthesize sn-glycerol 3-phosphate. Second, the mitochondrial outer membrane enzyme glycerol-3-phosphate acyltransferase esterifies an acyl-group to the sn-1 position of sn-glycerol 3-phosphate to form 1-acyl-sn-glycerol 3-phosphate (lysophosphatidic acid or LPA). The next three steps are localized to the endoplasmic reticulum membrane. The enzyme 1-acyl-sn-glycerol-3-phosphate acyltransferase converts LPA into phosphatidic acid (1,2-diacyl-sn-glycerol 3-phosphate) by esterifying an acyl-group to the sn-2 position of the glycerol backbone. Next, magnesium-dependent phosphatidate phosphatase catalyzes the conversion of phosphatidic acid into diacylglycerol. Last, the enzyme diacylglycerol O-acyltransferase synthesizes triacylglycerol from diacylglycerol and a fatty acyl-CoA.

Proteins:
Glycerol-3-phosphate acyltransferase 1, mitochondrial (GPAM, Q9HCL2); Glycerol-3-phosphate dehydrogenase [NAD(+)], cytoplasmic (GPD1, P21695); 1-acyl-sn-glycerol-3-phosphate acyltransferase alpha (AGPAT1, Q99943); Diacylglycerol O-acyltransferase 1 (DGAT1, O75907); Phosphatidate phosphatase LPIN1 (LPIN1, Q14693)

Metabolites:
Coenzyme A; DG(i-24:0/i-16:0/0:0); Dihydroxyacetone phosphate; Glycerol 3-phosphate; Hydrogen Ion; Isoheneicosanoyl-CoA; Isohexadecanoyl-CoA; Isotetracosanoyl-CoA; LPA(i-24:0/0:0); NAD; NADH; PA(i-24:0/i-16:0); Phosphate; TG(i-24:0/i-16:0/i-21:0); Water

Reactions:
1. NADH + Dihydroxyacetone phosphate + Hydrogen Ion => NAD + Glycerol 3-phosphate; enzyme: Glycerol-3-phosphate dehydrogenase [NAD(+)], cytoplasmic (GPD1)
2. Isotetracosanoyl-CoA + Glycerol 3-phosphate => Coenzyme A + LPA(i-24:0/0:0); enzyme: Glycerol-3-phosphate acyltransferase 1, mitochondrial (GPAM)
3. Isohexadecanoyl-CoA + LPA(i-24:0/0:0) => Coenzyme A + PA(i-24:0/i-16:0); enzyme: 1-acyl-sn-glycerol-3-phosphate acyltransferase alpha (AGPAT1)
4. Water + PA(i-24:0/i-16:0) => DG(i-24:0/i-16:0/0:0) + Phosphate; enzyme: Phosphatidate phosphatase LPIN1 (LPIN1)
5. Isoheneicosanoyl-CoA + DG(i-24:0/i-16:0/0:0) => TG(i-24:0/i-16:0/i-21:0) + Coenzyme A; enzyme: Diacylglycerol O-acyltransferase 1 (DGAT1)

Linked pathways:
Glycolysis via Dihydroxyacetone phosphate

References:
PMID 18238778, PMID 21873652, PMID 16214399, PMID 8944226, PMID 24549054, PMID 7772607, PMID 14702039, PMID 17974005

Pathway: De Novo Triacylglycerol Biosynthesis TG(i-24:0/i-16:0/i-21:0) (SMP0043116, PW044020)